Cell wall biosynthesis in Staphylococcus capitis CR0101
Subsystem of AGORA 1.03 Staphylococcus capitis CR0101, a genome-scale metabolic model of Staphylococcus capitis CR0101. It holds 82 reactions and 33 genes.

1. R07384
   CMP + 2 H+ + Plasmenylethanolamine <=> 1-Alkenyl-2-acylglycerol + CDP-ethanolamine(1-)  (cytosol)
   Genes: g.209242.CDS.345

2. CDP-glycerol polyglycerophosphate glycerophosphotransferase
   N-Acetyl-beta-D-mannosaminyl-1,4-N-acetyl-D- glucosaminyldiphosphoundecaprenol + 45 CDPglycerol <=> 45 CMP + 45 H+ + Prenol-45n teichoic acid  (cytosol)
   Genes: g.209242.CDS.1716 and (g.209242.CDS.1278 or g.209242.CDS.1079)

3. D-alanine-polyphosphoribitol ligase
   45 D-alanine + 45 ATP + Prenol-45n teichoic acid => 45 AMP + 45 H2O + 45 Diphosphate + Prenol-45n teichoic acid-alanine substituted  (cytosol)
   Genes: g.209242.CDS.1377 and g.209242.CDS.1271 and g.209242.CDS.1095 and g.209242.CDS.1382

4. Teichoic acid D-alanine substituted export
   Peptidoglycan polymer (n-1 subunits) + Prenol-45n teichoic acid-alanine substituted <=> glycerol teichoic acid (n=45), linked, D-ala substituted + Undecaprenyl phosphate  (cytosol)
   Genes: (g.209242.CDS.207 or g.209242.CDS.1073) and (g.209242.CDS.1690 or g.209242.CDS.762)

5. UDP-N-acetylglucosamine:undecaprenylphosphate N-acetylglucosamine -1-phosphate transferase
   UDP-N-acetyl-alpha-D-glucosamine(2-) + Undecaprenyl phosphate => UMP + Undecaprenyl diphospho N-acetyl-glucosamine  (cytosol)
   Genes: g.209242.CDS.1227

6. Minor teichoic acid synthesis (n=30)
   H2O + 30 UDP-N-acetyl-D-galactosamine(2-) + 30 UDPglucose <=> minor teichoic acid (acetylgalactosamine glucose phosphate, n=30) + 30 UDP + 30 UMP  (cytosol)
   Genes: unknown gene

7. phospho-N-acetylmuramoyl-pentapeptide-transferase (gamma-glutamate), EC 2.7.8.13
   UDP-N-acetylmuramoyl-L-alanyl-gamma-D-glutamyl-L-lysyl-D-alanyl-D-alanine + Undecaprenyl phosphate => Undecaprenyl-diphospho-N-acetylmuramoyl-L-alanyl-gamma-D-glutamyl-L-lysyl-D-alanyl-D-alanine + UMP  (cytosol)
   Genes: g.209242.CDS.345

8. UDP-N-acetylglucosamine-N-acetylmuramyl-(pentapeptide)pyrophosphoryl-undecaprenol N-acetylglucosamine transferase, EC 2.4.1.227
   Undecaprenyl-diphospho-N-acetylmuramoyl-L-alanyl-gamma-D-glutamyl-L-lysyl-D-alanyl-D-alanine + UDP-N-acetyl-alpha-D-glucosamine(2-) => H+ + Undecaprenyl-diphospho-N-acetylmuramoyl-(N-acetylglucosamine)-L-alanyl-gamma-D-glutamyl-L-lysyl-D-alanyl-D-alanine + UDP  (cytosol)
   Genes: g.209242.CDS.565

9. glutamine synthetase (uaaGgla), EC 6.3.1.2, 6.3.5.-
   ATP + Ammonium + Undecaprenyl-diphospho-N-acetylmuramoyl-(N-acetylglucosamine)-L-alanyl-gamma-D-glutamyl-L-lysyl-D-alanyl-D-alanine => ADP + H+ + phosphate + Undecaprenyl-diphospho-N-acetylmuramoyl-(N-acetylglucosamine)-L-alanyl-D-isoglutaminyl-L-lysyl-D-alanyl-D-alanine  (cytosol)
   Genes: g.209242.CDS.938

10. phospho-N-acetylmuramoyl-pentapeptide-transferase (meso-2,6-diaminopimelate), EC 2.7.8.13
   Undecaprenyl phosphate + UDP-N-acetylmuramoyl-L-alanyl-D-glutamyl-meso-2,6-diaminopimeloyl-D-alanyl-D-alanine => Undecaprenyl-diphospho-N-acetylmuramoyl-L-alanyl-D-glutamyl-meso-2,6-diaminopimeloyl-D-alanyl-D-alanine + UMP  (cytosol)
   Genes: g.209242.CDS.345

11. UDP-N-acetylglucosamine-N-acetylmuramyl-(pentapeptide)pyrophosphoryl-undecaprenol N-acetylglucosamine transferase, EC 2.4.1.227
   UDP-N-acetyl-alpha-D-glucosamine(2-) + Undecaprenyl-diphospho-N-acetylmuramoyl-L-alanyl-D-glutamyl-meso-2,6-diaminopimeloyl-D-alanyl-D-alanine => H+ + Undecaprenyl-diphospho-N-acetylmuramoyl-(N-acetylglucosamine)-L-ala-D-glu-meso-2,6-diaminopimeloyl-D-ala-D-ala + UDP  (cytosol)
   Genes: g.209242.CDS.565

12. glutamine synthetase (uaagmda), EC 6.3.1.2
   ATP + Ammonium + Undecaprenyl-diphospho-N-acetylmuramoyl-(N-acetylglucosamine)-L-ala-D-glu-meso-2,6-diaminopimeloyl-D-ala-D-ala => ADP + H+ + phosphate + Undecaprenyl-diphospho-N-acetylmuramoyl-(N-acetylglucosamine)-L-alanyl-D-glutaminyl-meso-2,6-diaminopimeloyl-D-alanyl-D-alanine  (cytosol)
   Genes: g.209242.CDS.938

13. Peptidoglycan subunit synthesis
   Peptidoglycan polymer (n-1 subunits) + H+ + Undecaprenyl-diphospho-N-acetylmuramoyl-(N-acetylglucosamine)-L-ala-D-glu-meso-2,6-diaminopimeloyl-D-ala-D-ala => Peptidoglycan polymer (n subunits) + CO2 + Undecaprenyl diphosphate  (cytosol)
   Genes: g.209242.CDS.663 or g.209242.CDS.191

14. undecaprenyl-diphosphatase
   H2O + Undecaprenyl diphosphate => H+ + phosphate + Undecaprenyl phosphate  (cytosol)
   Genes: g.209242.CDS.1085

15. Teichoic acid glucose substituted export
   Peptidoglycan polymer (n-1 subunits) + Prenol-45n teichoic acid-glucose substituted <=> glycerol teichoic acid (n=45), linked, glucose substituted + Undecaprenyl phosphate  (cytosol)
   Genes: (g.209242.CDS.207 or g.209242.CDS.1073) and (g.209242.CDS.762 or g.209242.CDS.1690)

16. Teichoic acid unsubstituted export
   Peptidoglycan polymer (n-1 subunits) + Prenol-45n teichoic acid <=> glycerol teichoic acid (n=45), linked, unsubstituted + Undecaprenyl phosphate  (cytosol)
   Genes: (g.209242.CDS.762 or g.209242.CDS.1690) and (g.209242.CDS.207 or g.209242.CDS.1073)

17. Polyglycerol-phosphate alpha-glucosyltransferase
   Prenol-45n teichoic acid + 45 UDPglucose <=> 45 H+ + Prenol-45n teichoic acid-glucose substituted + 45 UDP  (cytosol)
   Genes: g.209242.CDS.1658 or g.209242.CDS.493

18. Ethanolamine ammonia-lyase, EC 4.3.1.7
   Ethanolamine => acetaldehyde + Ammonium  (cytosol)
   Genes: g.209242.CDS.255

19. Ethanolamine phosphorylase
   Ethanolamine + phosphate => (2-Aminoethyl)phosphonate + Hydrogen peroxide  (cytosol)
   Genes: g.209242.CDS.2289

20. glucosamine-1-phosphate N-acetyltransferase, EC 2.3.1.157, 2.3.1.4
   Acetyl-CoA + D-Glucosamine 1-phosphate => N-Acetyl-D-glucosamine 1-phosphate + CoA + H+  (cytosol)
   Genes: g.209242.CDS.1979 and g.209242.CDS.1979

21. glutamine synthetase (uaaAgld), EC 6.3.1.2
   ATP + Ammonium + Undecaprenyl-diphospho-N-acetylmuramoyl-(N-acetylglucosamine)-L-alanyl-D-glutamyl-L-lysyl-D-alanyl-D-alanine => ADP + H+ + phosphate + Undecaprenyl-diphospho-N-acetylmuramoyl-(N-acetylglucosamine)-L-alanyl-D-glutaminyl-L-lysyl-D-alanyl-D-alanine  (cytosol)
   Genes: g.209242.CDS.938

22. Hexadecanoyl(palmitoyl)-glycerol-3-phosphate O-acyltransferase
   Glycerol 3-phosphate + fa6coa,Iso-C16:0 CoA Isohexadecanoyl-CoA <=> 1-hexadecanoyl-sn-glycerol 3-phosphate + CoA  (cytosol)
   Genes: g.209242.CDS.811 and g.209242.CDS.51

23. isoheptadecanoyl-UDP-glucosyltransferase (monoglucosyl)
   1,2-Diisoheptadecanoyl-sn-glycerol + UDPglucose <=> H+ + Monoglucosyl-1,2 diisoheptadecanoylglycerol + UDP  (cytosol)
   Genes: g.209242.CDS.1837

24. isoheptadecanoyl-UDP-glucosyltransferase (diglucosyl)
   Monoglucosyl-1,2 diisoheptadecanoylglycerol + UDPglucose <=> Diglucosyl-1,2 diisoheptadecanoylglycerol + H+ + UDP  (cytosol)
   Genes: g.209242.CDS.1837

25. isoheptadecanoyl-lipoteichoic acid synthesis (n=24), linked, unsubstituted
   24 CDPglycerol + Diglucosyl-1,2 diisoheptadecanoylglycerol <=> 24 CMP + 24 H+ + Isoheptadecanoyllipoteichoic acid (n=24), linked, unsubstituted  (cytosol)
   Genes: g.209242.CDS.1278 or g.209242.CDS.1079

26. Isoheptadecanoyl-lipoteichoic acid synthesis n=24 linked glucose substituted
   Isoheptadecanoyllipoteichoic acid (n=24), linked, unsubstituted + 24 UDPglucose <=> 24 H+ + Isoheptadecanoyllipoteichoic acid (n=24), linked, glucose substituted + 24 UDP  (cytosol)
   Genes: g.209242.CDS.493 or g.209242.CDS.1658

27. Isoheptadecanoyl-lipoteichoic acid synthesis n=24 unlinked D-alanine substituted
   24 D-alanine + 24 ATP + Isoheptadecanoyllipoteichoic acid (n=24), linked, unsubstituted => 24 AMP + 24 H2O + Isoheptadecanoyllipoteichoic acid (n=24), linked, D-alanine substituted + 24 Diphosphate  (cytosol)
   Genes: g.209242.CDS.1271

28. isoheptadecanoyl-lipoteichoic acid synthesis (n=24), linked, N-acetylglucosamine substituted
   Isoheptadecanoyllipoteichoic acid (n=24), linked, unsubstituted + 24 UDP-N-acetyl-alpha-D-glucosamine(2-) <=> 24 H+ + Isoheptadecanoyllipoteichoic acid (n=24), linked, N-acetyl-D-glucosamine + 24 UDP  (cytosol)
   Genes: g.209242.CDS.1227

29. isopentadecanoyl-UDP-glucosyltransferase (monoglucosyl)
   1,2-Diisopentadecanoyl-sn-glycerol + UDPglucose <=> H+ + Monoglucosyl-1,2 diisopentadecanoylglycerol + UDP  (cytosol)
   Genes: g.209242.CDS.1837

30. isopentadecanoyl-UDP-glucosyltransferase (diglucosyl)
   Monoglucosyl-1,2 diisopentadecanoylglycerol + UDPglucose <=> Diglucosyl-1,2 diisopentadecanoylglycerol + H+ + UDP  (cytosol)
   Genes: g.209242.CDS.1837

31. isopentadecanoyl-lipoteichoic acid synthesis (n=24), linked, unsubstituted
   24 CDPglycerol + Diglucosyl-1,2 diisopentadecanoylglycerol <=> 24 CMP + 24 H+ + Isopentadecanoyllipoteichoic acid (n=24), linked, unsubstituted  (cytosol)
   Genes: g.209242.CDS.1079 or g.209242.CDS.1278

32. Isopentadecanoyl-lipoteichoic acid synthesis n=24 linked glucose substituted
   Isopentadecanoyllipoteichoic acid (n=24), linked, unsubstituted + 24 UDPglucose <=> 24 H+ + Isopentadecanoyllipoteichoic acid (n=24), linked, glucose substituted + 24 UDP  (cytosol)
   Genes: g.209242.CDS.1658 or g.209242.CDS.493

33. Isopentadecanoyl-lipoteichoic acid synthesis n=24 unlinked D-alanine substituted
   24 D-alanine + 24 ATP + Isopentadecanoyllipoteichoic acid (n=24), linked, unsubstituted => 24 AMP + 24 H2O + Isopentadecanoyllipoteichoic acid (n=24), linked, D-alanine substituted + 24 Diphosphate  (cytosol)
   Genes: g.209242.CDS.1271

34. isopentadecanoyl-lipoteichoic acid synthesis (n=24), linked, N-acetylglucosamine substituted
   Isopentadecanoyllipoteichoic acid (n=24), linked, unsubstituted + 24 UDP-N-acetyl-alpha-D-glucosamine(2-) <=> 24 H+ + Isopentadecanoyllipoteichoic acid (n=24), linked, N-acetyl-D-glucosamine + 24 UDP  (cytosol)
   Genes: g.209242.CDS.1227

35. isotetradecanoyl-UDP-glucosyltransferase (monoglucosyl)
   1,2-Diisotetradecanoyl-sn-glycerol + UDPglucose <=> H+ + Monoglucosyl-1,2 diisotetradecanoylglycerol + UDP  (cytosol)
   Genes: g.209242.CDS.1837

36. isotetradecanoyl-UDP-glucosyltransferase (diglucosyl)
   Monoglucosyl-1,2 diisotetradecanoylglycerol + UDPglucose <=> Diglucosyl-1,2 diisotetradecanoylglycerol + H+ + UDP  (cytosol)
   Genes: g.209242.CDS.1837

37. isotetradecanoyl-lipoteichoic acid synthesis (n=24), linked, unsubstituted
   24 CDPglycerol + Diglucosyl-1,2 diisotetradecanoylglycerol <=> 24 CMP + 24 H+ + Isotetradecanoyllipoteichoic acid (n=24), linked, unsubstituted  (cytosol)
   Genes: g.209242.CDS.1079 or g.209242.CDS.1278

38. Isotetradecanoyl-lipoteichoic acid synthesis n=24 linked glucose substituted
   Isotetradecanoyllipoteichoic acid (n=24), linked, unsubstituted + 24 UDPglucose <=> 24 H+ + Isotetradecanoyllipoteichoic acid (n=24), linked, glucose substituted + 24 UDP  (cytosol)
   Genes: g.209242.CDS.493 or g.209242.CDS.1658

39. Isotetradecanoyl-lipoteichoic acid synthesis n=24 unlinked D-alanine substituted
   24 D-alanine + 24 ATP + Isotetradecanoyllipoteichoic acid (n=24), linked, unsubstituted => 24 AMP + 24 H2O + Isotetradecanoyllipoteichoic acid (n=24), linked, D-alanine substituted + 24 Diphosphate  (cytosol)
   Genes: g.209242.CDS.1271

40. isotetradecanoyl-lipoteichoic acid synthesis (n=24), linked, N-acetylglucosamine substituted
   Isotetradecanoyllipoteichoic acid (n=24), linked, unsubstituted + 24 UDP-N-acetyl-alpha-D-glucosamine(2-) <=> 24 H+ + Isotetradecanoyllipoteichoic acid (n=24), linked, N-acetyl-D-glucosamine + 24 UDP  (cytosol)
   Genes: g.209242.CDS.1227

41. isohexadecanoyl-UDP-glucosyltransferase (monoglucosyl)
   1,2-Diisohexadecanoyl-sn-glycerol + UDPglucose <=> H+ + Monoglucosyl-1,2 diisohexadecanoylglycerol + UDP  (cytosol)
   Genes: g.209242.CDS.1837

42. isohexadecanoyl-UDP-glucosyltransferase (diglucosyl)
   Monoglucosyl-1,2 diisohexadecanoylglycerol + UDPglucose <=> Diglucosyl-1,2 diisohexadecanoylglycerol + H+ + UDP  (cytosol)
   Genes: g.209242.CDS.1837

43. isohexadecanoyl-lipoteichoic acid synthesis (n=24), linked, unsubstituted
   24 CDPglycerol + Diglucosyl-1,2 diisohexadecanoylglycerol <=> 24 CMP + 24 H+ + Isohexadecanoyllipoteichoic acid (n=24), linked, unsubstituted  (cytosol)
   Genes: g.209242.CDS.1278 or g.209242.CDS.1079

44. Isohexadecanoyl-lipoteichoic acid synthesis n=24 linked glucose substituted
   Isohexadecanoyllipoteichoic acid (n=24), linked, unsubstituted + 24 UDPglucose <=> 24 H+ + Isohexadecanoyllipoteichoic acid (n=24), linked, glucose substituted + 24 UDP  (cytosol)
   Genes: g.209242.CDS.493 or g.209242.CDS.1658

45. Isohexadecanoyl-lipoteichoic acid synthesis n=24 unlinked D-alanine substituted
   24 D-alanine + 24 ATP + Isohexadecanoyllipoteichoic acid (n=24), linked, unsubstituted => 24 AMP + 24 H2O + Isohexadecanoyllipoteichoic acid (n=24), linked, D-alanine substituted + 24 Diphosphate  (cytosol)
   Genes: g.209242.CDS.1271

46. isohexadecanoyl-lipoteichoic acid synthesis (n=24), linked, N-acetylglucosamine substituted
   Isohexadecanoyllipoteichoic acid (n=24), linked, unsubstituted + 24 UDP-N-acetyl-alpha-D-glucosamine(2-) <=> 24 H+ + Isohexadecanoyllipoteichoic acid (n=24), linked, N-acetyl-D-glucosamine + 24 UDP  (cytosol)
   Genes: g.209242.CDS.1227

47. Myristoyl-UDP-glucosyltransferase monoglucosyl
   1,2-Diacyl-sn-glycerol (ditetradecanoyl, n-C14:0) + UDPglucose <=> H+ + Monoglucosyl-1,2 dimyristoylglycerol + UDP  (cytosol)
   Genes: g.209242.CDS.1837

48. Myristoyl-UDP-glucosyltransferase diglucosyl
   Monoglucosyl-1,2 dimyristoylglycerol + UDPglucose <=> Diglucosyl-1,2 dimyristoylglycerol + H+ + UDP  (cytosol)
   Genes: g.209242.CDS.1837

49. myristoyl-lipoteichoic acid synthesis (n=24), linked, unsubstituted
   24 CDPglycerol + Diglucosyl-1,2 dimyristoylglycerol <=> 24 CMP + 24 H+ + Myristoyllipoteichoic acid (n=24), linked, unsubstituted  (cytosol)
   Genes: g.209242.CDS.1278 or g.209242.CDS.1079

50. Myristoyl-lipoteichoic acid synthesis n=24 linked glucose substituted
   Myristoyllipoteichoic acid (n=24), linked, unsubstituted + 24 UDPglucose <=> 24 H+ + Myristoyllipoteichoic acid (n=24), linked, glucose substituted + 24 UDP  (cytosol)
   Genes: g.209242.CDS.1658 or g.209242.CDS.493

51. Myristoyl-lipoteichoic acid synthesis n=24 unlinked D-alanine substituted
   24 D-alanine + 24 ATP + Myristoyllipoteichoic acid (n=24), linked, unsubstituted => 24 AMP + 24 H2O + Myristoyllipoteichoic acid (n=24), linked, D-alanine substituted + 24 Diphosphate  (cytosol)
   Genes: g.209242.CDS.1271

52. myristoyl-lipoteichoic acid synthesis (n=24), linked, N-acetylglucosamine substituted
   Myristoyllipoteichoic acid (n=24), linked, unsubstituted + 24 UDP-N-acetyl-alpha-D-glucosamine(2-) <=> 24 H+ + Myristoyllipoteichoic acid (n=24), linked, N-acetyl-D-glucosamine + 24 UDP  (cytosol)
   Genes: g.209242.CDS.1227

53. phosphoglucosamine mutase, EC 5.4.2.10
   D-Glucosamine 1-phosphate <=> D-Glucosamine 6-phosphate  (cytosol)
   Genes: g.209242.CDS.2324 or g.209242.CDS.276

54. Palmitoyl-UDP-glucosyltransferase monoglucosyl
   1,2-Diacyl-sn-glycerol (dihexadecanoyl, n-C16:0) + UDPglucose <=> H+ + Monoglucosyl-1,2 dipalmitoylglycerol + UDP  (cytosol)
   Genes: g.209242.CDS.1837

55. Palmitoyl-UDP-glucosyltransferase diglucosyl
   Monoglucosyl-1,2 dipalmitoylglycerol + UDPglucose <=> Diglucosyl-1,2 dipalmitoylglycerol + H+ + UDP  (cytosol)
   Genes: g.209242.CDS.1837

56. palmitoyl-lipoteichoic acid synthesis (n=24), linked, unsubstituted
   24 CDPglycerol + Diglucosyl-1,2 dipalmitoylglycerol <=> 24 CMP + 24 H+ + Palmitoyllipoteichoic acid (n=24), linked, unsubstituted  (cytosol)
   Genes: g.209242.CDS.1278 or g.209242.CDS.1079

57. Palmitoyl-lipoteichoic acid synthesis n=24 linked glucose substituted
   Palmitoyllipoteichoic acid (n=24), linked, unsubstituted + 24 UDPglucose <=> 24 H+ + Palmitoyllipoteichoic acid (n=24), linked, glucose substituted + 24 UDP  (cytosol)
   Genes: g.209242.CDS.1658 or g.209242.CDS.493

58. Palmitoyl-lipoteichoic acid synthesis n=24 unlinked D-alanine substituted
   24 D-alanine + 24 ATP + Palmitoyllipoteichoic acid (n=24), linked, unsubstituted => 24 AMP + 24 H2O + Palmitoyllipoteichoic acid (n=24), linked, D-alanine substituted + 24 Diphosphate  (cytosol)
   Genes: g.209242.CDS.1271

59. palmitoyl-lipoteichoic acid synthesis (n=24), linked, N-acetylglucosamine substituted
   Palmitoyllipoteichoic acid (n=24), linked, unsubstituted + 24 UDP-N-acetyl-alpha-D-glucosamine(2-) <=> 24 H+ + Palmitoyllipoteichoic acid (n=24), linked, N-acetyl-D-glucosamine + 24 UDP  (cytosol)
   Genes: g.209242.CDS.1227

60. Stearoyl-glycerol-3-phosphate O-acyltransferase
   Glycerol 3-phosphate + Stearoyl-CoA (n-C18:0CoA) => 1-octadecanoyl-sn-glycerol 3-phosphate + CoA  (cytosol)
   Genes: g.209242.CDS.51 and g.209242.CDS.811

61. Stearoyl-UDP-glucosyltransferase monoglucosyl
   1,2-Diacyl-sn-glycerol (dioctadecanoyl, n-C18:0) + UDPglucose => H+ + Monoglucosyl-1,2 distearoylglycerol + UDP  (cytosol)
   Genes: g.209242.CDS.1837

62. Stearoyl-UDP-glucosyltransferase diglucosyl
   Monoglucosyl-1,2 distearoylglycerol + UDPglucose => Diglucosyl-1,2 distearoylglycerol + H+ + UDP  (cytosol)
   Genes: g.209242.CDS.1837

63. stearoyl-lipoteichoic acid synthesis (n=24), linked, unsubstituted
   24 CDPglycerol + Diglucosyl-1,2 distearoylglycerol <=> 24 CMP + 24 H+ + Stearoyllipoteichoic acid (n=24), linked, unsubstituted  (cytosol)
   Genes: g.209242.CDS.1079 or g.209242.CDS.1278

64. Stearoyl-lipoteichoic acsd synthesis n=24 linked glucose substituted
   Stearoyllipoteichoic acid (n=24), linked, unsubstituted + 24 UDPglucose <=> 24 H+ + Stearoyllipoteichoic acid (n=24), linked, glucose substituted + 24 UDP  (cytosol)
   Genes: g.209242.CDS.1658 or g.209242.CDS.493

65. Stearoyl-lipoteichoic acid synthesis n=24 unlinked D-alanine substituted
   24 D-alanine + 24 ATP + Stearoyllipoteichoic acid (n=24), linked, unsubstituted => 24 AMP + 24 H2O + 24 Diphosphate + Stearoyllipoteichoic acid (n=24), linked, D-alanine substituted  (cytosol)
   Genes: g.209242.CDS.1271

66. stearoyl-lipoteichoic acid synthesis (n=24), linked, N-acetylglucosamine substituted
   Stearoyllipoteichoic acid (n=24), linked, unsubstituted + 24 UDP-N-acetyl-alpha-D-glucosamine(2-) <=> 24 H+ + Stearoyllipoteichoic acid (n=24), linked, N-acetyl-D-glucosamine + 24 UDP  (cytosol)
   Genes: g.209242.CDS.1227

67. Tetradecanoyl-CoA(myristoyl)-glycerol-3-phosphate O-acyltransferase
   Glycerol 3-phosphate + Tetradecanoyl-CoA (n-C14:0CoA) <=> 1-tetradecanoyl-sn-glycerol 3-phosphate + CoA  (cytosol)
   Genes: g.209242.CDS.51 and g.209242.CDS.811

68. anteisopentadecanoyl-lipoteichoic acid synthesis (n=24), linked, unsubstituted
   24 CDPglycerol + Diglucosyl-1,2 dianteisopentadecanoylglycerol <=> Anteisopentadecanoyllipoteichoic acid (n=24), linked, unsubstituted + 24 CMP + 24 H+  (cytosol)
   Genes: g.209242.CDS.1278 or g.209242.CDS.1079

69. Anteisopentadecanoyl-lipoteichoic acid synthesis n=24 linked glucose substituted
   Anteisopentadecanoyllipoteichoic acid (n=24), linked, unsubstituted + 24 UDPglucose <=> Anteisopentadecanoyllipoteichoic acid (n=24), linked, glucose substituted + 24 H+ + 24 UDP  (cytosol)
   Genes: g.209242.CDS.493 or g.209242.CDS.1658

70. Anteisopentadecanoyl-lipoteichoic acid synthesis n=24 unlinked D-alanine substituted
   Anteisopentadecanoyllipoteichoic acid (n=24), linked, unsubstituted + 24 D-alanine + 24 ATP => Anteisopentadecanoyllipoteichoic acid (n=24), linked, D-alanine substituted + 24 AMP + 24 H2O + 24 Diphosphate  (cytosol)
   Genes: g.209242.CDS.1271

71. anteisopentadecanoyl-lipoteichoic acid synthesis (n=24), linked, N-acetylglucosamine substituted
   Anteisopentadecanoyllipoteichoic acid (n=24), linked, unsubstituted + 24 UDP-N-acetyl-alpha-D-glucosamine(2-) <=> Anteisopentadecanoyllipoteichoic acid (n=24), linked, N-acetyl-D-glucosamine + 24 H+ + 24 UDP  (cytosol)
   Genes: g.209242.CDS.1227

72. anteisoheptadecanoyl-lipoteichoic acid synthesis (n=24), linked, unsubstituted
   24 CDPglycerol + Diglucosyl-1,2 dianteisoheptadecanoylglycerol <=> Anteisoheptadecanoyllipoteichoic acid (n=24), linked, unsubstituted + 24 CMP + 24 H+  (cytosol)
   Genes: g.209242.CDS.1079 or g.209242.CDS.1278

73. Anteisoheptadecanoyl-lipoteichoic acid synthesis n=24 linked glucose substituted
   Anteisoheptadecanoyllipoteichoic acid (n=24), linked, unsubstituted + 24 UDPglucose <=> Anteisoheptadecanoyllipoteichoic acid (n=24), linked, glucose substituted + 24 H+ + 24 UDP  (cytosol)
   Genes: g.209242.CDS.493 or g.209242.CDS.1658

74. Anteisoheptadecanoyl-lipoteichoic acid synthesis n=24 unlinked D-alanine substituted
   Anteisoheptadecanoyllipoteichoic acid (n=24), linked, unsubstituted + 24 D-alanine + 24 ATP => Anteisoheptadecanoyllipoteichoic acid (n=24), linked, D-alanine substituted + 24 AMP + 24 H2O + 24 Diphosphate  (cytosol)
   Genes: g.209242.CDS.1271

75. anteisoheptadecanoyl-lipoteichoic acid synthesis (n=24), linked, N-acetylglucosamine substituted
   Anteisoheptadecanoyllipoteichoic acid (n=24), linked, unsubstituted + 24 UDP-N-acetyl-alpha-D-glucosamine(2-) <=> Anteisoheptadecanoyllipoteichoic acid (n=24), linked, N-acetyl-D-glucosamine + 24 H+ + 24 UDP  (cytosol)
   Genes: g.209242.CDS.1227

76. UDP-N-acetylenolpyruvoylglucosamine reductase, EC 1.3.1.98
   H+ + NADPH + UDP-N-acetyl-3-O-(1-carboxyvinyl)-D-glucosamine => NADP+ + UDP-N-acetylmuramate  (cytosol)
   Genes: g.209242.CDS.1319

77. UDP-N-acetylmuramoyl-L-alanine synthetase, EC 6.3.2.8
   L-alanine + ATP + UDP-N-acetylmuramate => ADP + H+ + phosphate + UDP-N-acetylmuramoyl-L-alanine  (cytosol)
   Genes: g.209242.CDS.917

78. UDP-N-acetylmuramoyl-L-alanyl-D-glutamate synthetase, EC 6.3.2.9
   ATP + D-Glutamate + UDP-N-acetylmuramoyl-L-alanine => ADP + H+ + phosphate + UDP-N-acetylmuramoyl-L-alanyl-D-glutamate  (cytosol)
   Genes: g.209242.CDS.516

79. UDP-N-acetylmuramoyl-L-alanyl-D-glutamyl-meso-2,6-diaminopimelate synthetase, EC 6.3.2.13
   meso-2,6-Diaminoheptanedioate + ATP + UDP-N-acetylmuramoyl-L-alanyl-D-glutamate => ADP + H+ + phosphate + UDP-N-acetylmuramoyl-L-alanyl-D-gamma-glutamyl-meso-2,6-diaminopimelate  (cytosol)
   Genes: unknown gene

80. UDP-N-acetylmuramoyl-L-alanyl-D-glutamyl-meso-2,6-diaminopimeloyl-D-alanyl-D-alanine synthetase, EC 6.3.2.10
   D-Alanyl-D-alanine + ATP + UDP-N-acetylmuramoyl-L-alanyl-D-gamma-glutamyl-meso-2,6-diaminopimelate => ADP + H+ + phosphate + UDP-N-acetylmuramoyl-L-alanyl-D-glutamyl-meso-2,6-diaminopimeloyl-D-alanyl-D-alanine  (cytosol)
   Genes: g.209242.CDS.2038

81. Undecaprenyl diphosphate synthase, EC 2.5.1, 2.5.1.31, 2.5.1.
   Farnesyl diphosphate + 8 Isopentenyl diphosphate => 8 Diphosphate + Undecaprenyl diphosphate  (cytosol)
   Genes: unknown gene

82. URFGTT, EC 2.1.1.163, 2.1.1.201
   2-Octaprenyl-6-methoxy-1,4-benzoquinone + S-Adenosyl-L-methionine => 2-Octaprenyl-3-methyl-6-methoxy-1,4-benzoquinone + S-Adenosyl-L-homocysteine + H+  (cytosol)
   Genes: g.209242.CDS.367

Genes: g.209242.CDS.1227, g.209242.CDS.1377, g.209242.CDS.1271, g.209242.CDS.1095, g.209242.CDS.1382, g.209242.CDS.345, g.209242.CDS.1716, g.209242.CDS.1278, g.209242.CDS.1079, g.209242.CDS.255, g.209242.CDS.2289, g.209242.CDS.1979, g.209242.CDS.938, g.209242.CDS.811, g.209242.CDS.51, g.209242.CDS.1837, g.209242.CDS.663, g.209242.CDS.191, g.209242.CDS.2324, g.209242.CDS.276, g.209242.CDS.1658, g.209242.CDS.493, g.209242.CDS.207, g.209242.CDS.1073, g.209242.CDS.1690, g.209242.CDS.762, g.209242.CDS.565, g.209242.CDS.516, g.209242.CDS.917, g.209242.CDS.1319, g.209242.CDS.1085, g.209242.CDS.2038, g.209242.CDS.367